Carbohydrate Metabolism in an organism or community that the file does not name
Subsystem of carve_Btheta (inestm28/BioinformaticsDissertation2022), a genome-scale metabolic model of an organism or community that the file does not name. It holds 5 reactions and 3 genes.
The model file names no subsystems; reactions are grouped by the subsystem or pathway that their identifiers have in BiGG, VMH, KEGG or MetaCyc, so a group may be only a fragment of its pathway.

1. Alpha-D-Glucose 1-epimerase
   D-Glucose <=> Beta-D-Glucose  (cytosol)

2. ATP D-glucose 6-phosphotransferase
   ATP + Beta-D-Glucose => ADP + Beta D glucose 6 phosphate + H+  (cytosol)
   Genes: WP_008766590.1

3. Aldose 1-epimerase, EC 5.1.3.3
   Alpha D-glucose <=> D-Glucose  (cytosol)
   Genes: WP_011108863.1
   MetaNetX MNXR137960

4. Hexokinase (D-glucose:ATP)
   ATP + D-Glucose => ADP + D-Glucose 6-phosphate + H+  (cytosol)
   Genes: WP_008766590.1

5. Ribokinase reversible
   ATP + D-Ribose => ADP + Alpha-D-Ribose 5-phosphate + H+  (cytosol)
   Genes: WP_011108490.1